One subsystem of Path2Models BMID000000141676, a genome-scale metabolic model of Pasteurella multocida (strain Pm70): 2 reactions and 1 gene.
The model assigns no subsystems; reactions are grouped by the KEGG pathway of their KEGG reaction, so a group may be only a fragment of its pathway. Arrows are two-way because the pipeline did not curate directions.

reaction | equation | compartment | EC | gene rule | PMID
1-hydroxymethylnaphthalene:NAD+ oxidoreductase | H(+) + NADH(2-) + 1-naphthaldehyde <-> (1-naphthyl)methanol + NAD(+) | intracellular | 1.1.1.1 | PM1453 | -
(2-naphthyl)methanol:NAD+ oxidoreductase | H(+) + NADH(2-) + 2-naphthaldehyde <-> (2-naphthyl)methanol + NAD(+) | intracellular | 1.1.1.1, 1.1.1.90 | PM1453 | -

Subsystem: Naphthalene degradation